Cetobacterium_A_sp_NWS_MAG_00009_testmultiplegenomes (TheMEMOLab/SalmonMicrobialGenomeAtlas_SMGA): Propanoate metabolism
Organism: an organism or community that the file does not name
3 reactions and 7 genes.

1. 2-oxobutanoate:ferredoxin 2-oxidoreductase (CoA-propionylating)
   2-Oxobutanoate + CoA + Oxidized ferredoxin + H+ <=> CO2 + Reduced ferredoxin + Propanoyl-CoA  (cytosol)
   Genes: (Cetobacterium_A_sp._NWS_MAG_00009__testmultiplegenomes.RAST.CDS.658 or Cetobacterium_A_sp._NWS_MAG_00009__testmultiplegenomes.RAST.CDS.164) or Cetobacterium_A_sp._NWS_MAG_00009__testmultiplegenomes.RAST.CDS.165 or Cetobacterium_A_sp._NWS_MAG_00009__testmultiplegenomes.RAST.CDS.999

2. Phosphate acetyltransferase, EC 2.3.1.222, 2.3.1.8
   phosphate + Propanoyl-CoA => CoA + Propanoyl phosphate  (cytosol)
   Genes: Cetobacterium_A_sp._NWS_MAG_00009__testmultiplegenomes.RAST.CDS.300

3. 2-Oxobutanoate formate lyase, EC 2.3.1, 2.3.1.54
   2-Oxobutanoate + CoA => Formate + Propanoyl-CoA  (cytosol)
   Genes: Cetobacterium_A_sp._NWS_MAG_00009__testmultiplegenomes.RAST.CDS.823 or Cetobacterium_A_sp._NWS_MAG_00009__testmultiplegenomes.RAST.CDS.839

Genes: Cetobacterium_A_sp._NWS_MAG_00009__testmultiplegenomes.RAST.CDS.658, Cetobacterium_A_sp._NWS_MAG_00009__testmultiplegenomes.RAST.CDS.164, Cetobacterium_A_sp._NWS_MAG_00009__testmultiplegenomes.RAST.CDS.165, Cetobacterium_A_sp._NWS_MAG_00009__testmultiplegenomes.RAST.CDS.999, Cetobacterium_A_sp._NWS_MAG_00009__testmultiplegenomes.RAST.CDS.823, Cetobacterium_A_sp._NWS_MAG_00009__testmultiplegenomes.RAST.CDS.839, Cetobacterium_A_sp._NWS_MAG_00009__testmultiplegenomes.RAST.CDS.300